Exchange and demand reactions in Listeria monocytogenes serotype 1/2a str. 10-4754
Subsystem of 1196167.3 (emmamglass/PATHGENN), a genome-scale metabolic model of Listeria monocytogenes serotype 1/2a str. 10-4754. It holds 51 reactions.

Boundary reactions, extracellular, both ways: L-Histidine; Trithionate; L-Phenylalanine; Deoxyadenosine; Folate; Na+; L-Proline; Fe2+; Deoxyuridine; BIOT; Cl-; Phosphate; Mn2+; L-Glutamate; PAN; Pyridoxol; Nitrate; H2O; Mg; Nicotinamide; Thiamin; L-Methionine; Ca2+; L-Leucine; Thyminose; L-Valine; Riboflavin; Tetrathionate; Co2+; K+; Sulfate; L-Tyrosine; L-Tryptophan; H+; Sulfite; methymenaquinol 7; Menaquinol 8; Nitrite; L-Alanine; L-Arginine; L-Asparagine; L-Aspartate; L-Cysteine; L-Glutamine; Glycine; L-Isoleucine; L-Lysine; L-Serine; L-Threonine; D-Glucose.

Boundary reactions, cytosol, leaves the system: Biomass.